Generated from BioCyc Pathway/Genome Database (SystemsBioinformatics/pub-data): ILEUSYN-PWY, PWY-3001, BRANCHED-CHAIN-AA-SYN-PWY
Organism: an organism or community that the file does not name
7 reactions and 18 genes.
The model file names no subsystems; reactions are grouped by the subsystem or pathway that their identifiers have in BiGG, VMH, KEGG or MetaCyc, so a group may be only a fragment of its pathway.

1. RXN-15122
   L-threonine => (2Z)-2-aminobut-2-enoate + H+ + H2O  (CCO-CYTOSOL)
   Genes: (BP1258) or (BP0139) or (BP0798) or (BP3420)
   Note: BIOCYC: RXN-15122

2. RXN-15121
   (2Z)-2-aminobut-2-enoate => 2-iminobutanoate  (CCO-CYTOSOL)
   Note: BIOCYC: RXN-15121

3. RXN-15123, EC 3.5.99.-
   2-iminobutanoate + H+ + H2O => 2-oxobutanoate + ammonium  (CCO-CYTOSOL)
   Note: BIOCYC: RXN-15123

4. 2-aceto-2-hydroxybutanoate synthase, EC 2.2.1.6
   2-oxobutanoate + pyruvate + H+ => (S)-2-aceto-2-hydroxybutanoate + CO2  (CCO-CYTOSOL)
   Genes: (BP0467) or (BP0773) or (BP0784) or (BP0789) or (BP0790) or (BP0860) or (BP1538) or (BP1860) or (BP3453)
   Note: BIOCYC: ACETOOHBUTSYN-RXN

5. ketol-acid reductoisomerase (2-Acetolactate), EC 1.1.1.86
   (S)-2-aceto-2-hydroxybutanoate + NADPH + H+ => (R)-2,3-dihydroxy-3-methylpentanoate + NADP+  (CCO-CYTOSOL)
   Genes: BP0791
   Note: BIOCYC: ACETOOHBUTREDUCTOISOM-RXN

6. (R)-2,3-Dihydroxy-3-methylpentanoate hydro-lyase, EC 4.2.1.9
   (R)-2,3-dihydroxy-3-methylpentanoate => (S)-3-methyl-2-oxopentanoate + H2O  (CCO-CYTOSOL)
   Genes: (BP0289) or (BP3043)
   Note: BIOCYC: DIHYDROXYMETVALDEHYDRAT-RXN

7. L-Isoleucine:2-oxoglutarate aminotransferase, EC 2.6.1.42
   (S)-3-methyl-2-oxopentanoate + L-glutamate => L-isoleucine + 2-oxoglutarate  (CCO-CYTOSOL)
   Genes: (BP3398) or (BP3571)
   Note: BIOCYC: BRANCHED-CHAINAMINOTRANSFERILEU-RXN

Genes: BP0289, BP3043, BP0791, BP3398, BP3571, BP0467, BP0773, BP0784, BP0789, BP0790, BP0860, BP1538, BP1860, BP3453, BP1258, BP0139, BP0798, BP3420